Path2Models BMID000000141573: Nitrogen metabolism
Organism: Burkholderia mallei (strain ATCC 23344)
27 reactions and 32 genes.
The model assigns no subsystems; reactions are grouped by the KEGG pathway of their KEGG reaction, so a group may be only a fragment of its pathway. Arrows are two-way because the pipeline did not curate directions.

reaction | equation | compartment | EC | gene rule | PMID
MNXR32767_i: L-Glutamate:ammonia ligase (ADP-forming) | H(+) + L-glutamine zwitterion + ADP + phosphate <=> NH4(+) + ATP + L-glutamate | intracellular | 6.3.1.2 | BMA0656 or BMA1743 or BMAA0814 | -
MNXR31609_i: L-Glutamate:NADP+ oxidoreductase (transaminating) | H(+) + 2-oxoglutarate + L-glutamine zwitterion + NADPH <=> NADP(+) + 2 L-glutamate | intracellular | 1.4.1.13 | BMA2735 or BMA2736 or BMA2439 or BMA0234 or BMAA1158 or BMAA1921 | -
MNXR31608_i: L-glutamate:NAD+ oxidoreductase (transaminating) | H(+) + NADH(2-) + 2-oxoglutarate + L-glutamine zwitterion <=> NAD(+) + 2 L-glutamate | intracellular | 1.4.1.14 | BMA2735 or BMA2736 or BMA2439 or BMA0234 or BMAA1158 or BMAA1921 | -
MNXR32818_i: L-glutamate:NAD+ oxidoreductase (deaminating) | H2O + NAD(+) + L-glutamate <=> H(+) + NADH(2-) + NH4(+) + 2-oxoglutarate | intracellular | 1.4.1.2, 1.4.1.3, 1.4.1.4 | BMA2439 or BMA2735 or BMA2736 | -
MNXR33333_i: L-Glutamate:NADP+ oxidoreductase (deaminating) | H2O + NADP(+) + L-glutamate <=> H(+) + NH4(+) + 2-oxoglutarate + NADPH | intracellular | 1.4.1.13, 1.4.1.2, 1.4.1.3, 1.4.1.4 | BMA2439 or BMA2735 or BMA2736 | -
MNXR55793_i: NIRBD-RXN.c | 5 H(+) + 3 NADH(2-) + nitrite <=> NH4(+) + 2 H2O + 3 NAD(+) | intracellular | 1.6.6.-, 1.7.1.4 | BMA3130 or BMA3131 or BMAA1085 or BMAA1086 | -
MNXR10236_i: nitrite:NAD+ oxidoreductase | H(+) + NADH(2-) + nitrate <=> nitrite + H2O + NAD(+) | intracellular | 1.17.3.2, 1.7.1.1, 1.7.1.2 | BMA1731 or BMA1732 or BMA1733 or BMA1734 or BMA3132 | -
MNXR3817_i: nitrous-oxide:NAD+ oxidoreductase | H2O + dinitrogen oxide + NAD(+) <=> H(+) + NADH(2-) + 2 nitric oxide | intracellular | 1.7.1.14, 1.7.2.5, 1.7.99.7 | BMA0633 or BMAA0799 | -
MNXR14661_i: nitric-oxide:ferricytochrome-c oxidoreductase | H2O + nitric oxide + ferricytochrome c <=> H(+) + nitrite + ferrocytochrome c | intracellular | 1.7.2.1 | BMAA0755 or BMAA0798 | -
MNXR59403_i: nitrogen:ferricytochrome-c oxidoreductase (N2O-forming) | H2O + 2 ferricytochrome c + dinitrogen <=> 2 H(+) + 2 ferrocytochrome c + dinitrogen oxide | intracellular | 1.7.2.4 | BMA0995 | -
MNXR14561_i: nitrous-oxide:ferricytochrome-c oxidoreductase | H2O + 2 ferricytochrome c + dinitrogen oxide <=> 2 H(+) + 2 nitric oxide + 2 ferrocytochrome c | intracellular | 1.7.2.5 | BMA0633 or BMAA0799 | -
MNXR16264_i: ammonia:ferricytochrome-c oxidoreductase | 6 H(+) + nitrite + 6 ferrocytochrome c <=> NH4(+) + 2 H2O + 6 ferricytochrome c | intracellular | 1.7.2.2 | BMA3130 or BMA3131 or BMAA1085 or BMAA1086 | -
MNXR55794_i: Nitrite reductase (NAD(P)H) | 5 H(+) + nitrite + 3 NADPH <=> NH4(+) + 2 H2O + 3 NADP(+) | intracellular | 1.7.1.4 | BMA3130 or BMA3131 or BMAA1085 or BMAA1086 | -
MNXR6576_i: nitrite:NADP+ oxidoreductase | H(+) + nitrate + NADPH <=> nitrite + H2O + NADP(+) | intracellular | 1.7.1.1, 1.7.1.2, 1.7.1.3 | BMA1731 or BMA1732 or BMA1733 or BMA1734 or BMA3132 | -
MNXR9366_i: nitrous-oxide:NADP+ oxidoreductase | H2O + NADP(+) + dinitrogen oxide <=> H(+) + 2 nitric oxide + NADPH | intracellular | 1.7.1.14, 1.7.2.5 | BMA0633 or BMAA0799 | -
MNXR59187_i: nitric-oxide:oxidized azurin oxidoreductase | H2O + nitric oxide + an oxidized azurin <=> H(+) + nitrite + a reduced azurin | intracellular | 1.7.2.1 | BMAA0755 or BMAA0798 | -
MNXR56726_i: nitrite:acceptor oxidoreductase | nitrite + H2O + an oxidized electron acceptor <=> nitrate + AH2 | intracellular | 1.7.99.4 | BMA1731 or BMA1732 or BMA1733 or BMA1734 or BMA3132 | -
MNXR7602_i: nitrite:ferredoxin oxidoreductase | nitrite + 2 oxidized ferredoxin + H2O <=> 2 reduced ferredoxin + nitrate | intracellular | 1.7.7.2 | BMA1731 or BMA1732 or BMA1733 or BMA1734 or BMA3132 | -
MNXR56716_i: Ammonia:ferredoxin oxidoreductase | 7 H(+) + nitrite + 6 reduced ferredoxin <=> NH4(+) + 6 oxidized ferredoxin + 2 H2O | intracellular | 1.7.7.1 | BMA3130 or BMA3131 or BMAA1085 or BMAA1086 | -
MNXR14622_i: Nitrile aminohydrolase | 2 H2O + a nitrile <=> NH4(+) + fatty acid anion | intracellular | 3.5.5.1, 3.5.5.2, 3.5.5.5, 3.5.5.7 | BMA2336 | -
MNXR6370_i: Carbon-dioxide:ammonia ligase (ADP-forming,carbamate-phosphorylating) | 3 H(+) + carbamoyl phosphate(2-) + 2 ADP + phosphate <=> CO(2) + NH4(+) + H2O + 2 ATP | intracellular | 6.3.4.16 | BMA1147 | -
MNXR2856_i: carbonate hydro-lyase (carbon-dioxide-forming) | H(+) + bicarbonate <=> CO(2) + H2O | intracellular | 1.6.5.4, 4.2.1.1 | BMA0095 or BMA1839 or BMA2465 | -
MNXR8787_i: Cyanate C-N-lyase | H(+) + CO(2) + carbamate <=> H(+) + isocyanic acid + bicarbonate | intracellular | 4.2.1.104 | BMA2466 | -
MNXR19023_i: R09809 | H2O + dinitrogen oxide <=> NH4(+) + nitric oxide | intracellular | 1.7.1.14 | BMA0633 or BMAA0799 | -
MNXR19022_i: R09808 | dinitrogen oxide + dinitrogen <=> hydrogen azide + nitric oxide | intracellular | 1.7.1.14 | BMA0633 or BMAA0799 | -
MNXR59104_i: ethylnitronate:oxygen 2-oxidoreductase (nitrite-forming) | H(+) + nitrite + H2O + flavin mononucleotide + acetaldehyde <=> FMNH2 + nitroethane + dioxygen | intracellular | 1.13.12.16 | BMA0622 or BMA1305 or BMA2836 | -
MNXR5992_i: ATP:carbamate phosphotransferase | ATP + carbamate <=> carbamoyl phosphate(2-) + ADP | intracellular | 2.7.2.2, 6.3.4.16 | BMA1147 | -

Genes: BMA2735, BMA2736, BMA2439, BMA0234, BMAA1158, BMAA1921, BMA0656, BMA1743, BMAA0814, BMA1731, BMA1732, BMA1733, BMA1734, BMA3132, BMA0622, BMA1305, BMA2836, BMA3130, BMA3131, BMAA1085, BMAA1086, BMAA0755, BMAA0798, BMA0995, BMA2336, BMA0095, BMA1839, BMA2465, BMA2466, BMA1147, BMA0633, BMAA0799